Reduced_model_CF_WT_P6_Bio142 (LewisLabUCSD/iCHO3K): GALACTOSE METABOLISM
Organism: an organism or community that the file does not name
10 reactions and 17 genes.

- h2o + lactose ⇌ d-glucose + d-galactose in the cytosol. GapFill-R01100, encoded by Lct.
- atp c10h12n5o13p3 + d-galactose → H+ + adp c10h12n5o10p2 + alpha-d-galactose 1-phosphate in the cytosol. galactokinase, encoded by Galk1 or Galk2.
- H+ + Uridine 5'-triphosphate + alpha-d-galactose 1-phosphate ⇌ diphosphate + udpgalactose in the cytosol. BiGGRxn35 (EC 2.7.7.10, 2.7.7.64), encoded by Galt.
- udpglucose ⇌ udpgalactose in the cytosol. UDPglucose 4-epimerase (EC 5.1.3.2), encoded by Gale or LOC100759306.
- udpglucose + alpha-d-galactose 1-phosphate ⇌ d-glucose 1-phosphate + udpgalactose in the cytosol. UDPglucose--hexose-1-phosphate uridylyltransferase (EC 2.7.7.12), encoded by Galt.
- H+ + Uridine 5'-triphosphate + d-glucose 1-phosphate ⇌ diphosphate + udpglucose in the cytosol. UTP-glucose-1-phosphate uridylyltransferase, encoded by Ugp2.
- H+ + NADPH + d-galactose ⇌ NADP+ + galactitol in the cytosol. D-Galactose:NADP+ 1-oxidoreductase (EC 1.1.1.21), encoded by Akr1b1 or Akr1b8 or Akr1a1.
- h2o + lactose c12h22o11 → d-galactose + d-glucose in the extracellular space. b-galactosidase, extracellular (EC 3.2.1.108, 3.2.1.23), encoded by Lct or Glb1.
- h2o + lactose → d-galactose + d-glucose in the lysosome. b-galactosidase,lysosomal (EC 3.2.1.108, 3.2.1.23), encoded by (Ctsa and Glb1 and Galns and Neu1) or (Ctsa and Glb1).
- udpgalactose + d-glucose → H+ + udp c9h11n2o12p2 + lactose c12h22o11 in the Golgi apparatus. UDPgalactose:D-glucose 4-beta-D-galactosyltransferase, Golgi apparatus (EC 2.4.1.22), encoded by (B4galt1 and Lalba) or (B4galt2 and Lalba).

Genes: Galk1, Galk2, Akr1b1, Akr1b8, Akr1a1, Galt, Ugp2, Lct, Glb1, Ctsa, Galns, Neu1, Gale, LOC100759306, B4galt1, Lalba, B4galt2